Reactions with no subsystem in Pseudomonas syringae pv. syringae (strain B728a) (part 3 of 6)
Subsystem of Path2Models BMID000000140714, a genome-scale metabolic model of Pseudomonas syringae pv. syringae (strain B728a). It holds 814 reactions and 660 genes.

reaction | equation | compartment | EC | gene rule | PMID
MNXR63000_i | H(+) + CoA + H2O + N-acetylglutaminylglutamine <-> acetyl-CoA(4-) + 2 L-glutamine zwitterion | intracellular | - | MetaCyc_GJ94_3808_MONOMER | -
MNXR63113_i | CoA + 3-oxodecanoyl-CoA <-> acetyl-CoA(4-) + octanoyl-CoA(4-) | intracellular | 2.3.1.16 | - | -
MNXR63875_i | a biotinylated [BCCP dimer] + malonyl-CoA <-> a carboxylated-biotinylated [BCCP dimer] + acetyl-CoA(4-) | intracellular | 6.4.1.2 | MetaCyc_GJ94_1379_MONOMER or MetaCyc_GJ94_1691_MONOMER or MetaCyc_GJ94_4465_MONOMER or MetaCyc_GJ94_4466_MONOMER or MetaCyc_GJ94_5144_MONOMER | -
MNXR21332_i | CoA + 4-hydroxybenzoyl-acetyl-CoA <-> acetyl-CoA(4-) + 4-hydroxybenzoyl-CoA(4-) | intracellular | 2.3.1.16 | MetaCyc_GJ94_2767_MONOMER or MetaCyc_GJ94_3341_MONOMER or MetaCyc_GJ94_4072_MONOMER | -
MNXR62627_i | CoA + 3-oxohexanoyl-CoA <-> acetyl-CoA(4-) + butanoyl-CoA | intracellular | 2.3.1.16 | - | -
MNXR22325_i | CoA + 3,22-dioxochol-4-en-24-oyl-CoA <-> acetyl-CoA(4-) + 3-oxo-23,24-bisnorchol-4-en-22-oyl-CoA | intracellular | 2.3.1.16 | MetaCyc_GJ94_2767_MONOMER or MetaCyc_GJ94_3341_MONOMER or MetaCyc_GJ94_4072_MONOMER | -
MNXR55229_i | 3 H(+) + acetyl-CoA(4-) + 3-hydroxyadipyl-CoA <-> CoA + 2-[(1R,6S)-1,6-dihydroxycyclohexa-2,4-dien-1-yl]acetyl-coA + 2 H2O | intracellular | - | MetaCyc_GJ94_754_MONOMER or MetaCyc_GJ94_1803_MONOMER or MetaCyc_GJ94_3075_MONOMER | -
MNXR22346_i | H2O + 3-[(3aS,4S,5R,7aS)-5-hydroxy-7a-methyl-1-oxo-octahydro-1H-inden-4-yl]-3-oxopropanoyl-CoA <-> H(+) + 3-[(3aS,4S,5R,7aS)-5-hydroxy-7a-methyl-1-oxo-octahydro-1H-indene-4-carboxylate + acetyl-CoA(4-) | intracellular | 3.1.2.- | - | -
MNXR61853_i | CoA + a [methyl-Co(III) corrinoid Fe-S protein] + carbon monoxide <-> acetyl-CoA(4-) + a [Co(I) corrinoid Fe-S protein] | intracellular | 2.3.1.169 | - | -
MNXR20546_i | 5-methyltetrahydrofolate(2-) + a [Co(I) corrinoid Fe-S protein] <-> (6S)-5,6,7,8-tetrahydrofolate + a [methyl-Co(III) corrinoid Fe-S protein] | intracellular | 2.1.1.258 | - | -
MNXR20390_i | a [glycine-cleavage complex H protein] N6-aminomethyldihydrolipoyl-L-lysine + (6S)-5,6,7,8-tetrahydrofolate <-> a [glycine-cleavage complex H protein] N6-dihydrolipoyl-L-lysine + NH4(+) + (6R)-5,10-methylenetetrahydrofolate | intracellular | 2.1.2.10 | MetaCyc_GJ94_1114_MONOMER or MetaCyc_GJ94_4022_MONOMER or MetaCyc_GJ94_247_MONOMER or MetaCyc_GJ94_2262_MONOMER or MetaCyc_GJ94_4790_MONOMER | -
MNXR23378_i | H(+) + NADH(2-) + a [glycine-cleavage complex H protein] N6-lipoyl-L-lysine <-> a [glycine-cleavage complex H protein] N6-dihydrolipoyl-L-lysine + NAD(+) | intracellular | 1.8.1.4 | - | -
MNXR23954_i | H(+) + NADH(2-) + a trans hexadecenoyl-[acp] <-> a palmitoyl-[acp] + NAD(+) | intracellular | 1.3.1.9 | - | -
MNXR63788_i | H(+) + a palmitoyl-[acp] + malonyl-CoA <-> a 3-oxo-stearoyl-[acp] + CoA + CO(2) | intracellular | 2.3.1.41 | MetaCyc_GJ94_4378_MONOMER or MetaCyc_GJ94_4379_MONOMER or MetaCyc_GJ94_423_MONOMER or MetaCyc_GJ94_426_MONOMER or MetaCyc_GJ94_1676_MONOMER or MetaCyc_GJ94_2058_MONOMER or MetaCyc_GJ94_3519_MONOMER or MetaCyc_GJ94_3890_MONOMER | -
RXN3O-1803 | a palmitoyl-[acp] + a malonyl-[acp] <-> a 3-oxo-stearoyl-[acp] + CO(2) + holo-[acyl-carrier protein] | intracellular | - | MetaCyc_GJ94_4378_MONOMER or MetaCyc_GJ94_4379_MONOMER | -
MNXR23932_i | H(+) + a 3-oxo-stearoyl-[acp] + NADPH <-> a (R)-3-hydroxystearoyl-[acp] + NADP(+) | intracellular | 1.1.1.100 | - | -
MNXR23933_i | a trans-octadec-2-enoyl-[acp] + H2O <-> a (R)-3-hydroxystearoyl-[acp] | intracellular | 4.2.1.59 | - | -
RXN-14014 | (S)-2,3,4,5-tetrahydrodipicolinate(2-) + NADP(+) + H2O <-> (4S)-4-hydroxy-2,3,4,5-tetrahydro-(2S)-dipicolinate + NADPH + H(+) | intracellular | - | MetaCyc_GJ94_4257_MONOMER | -
MNXR3146_i | H(+) + (S)-2-hydroxy-2-ethyl-3-oxobutanoate + NADPH <-> (2R,3R)-2,3-dihydroxy-3-methylpentanoate + NADP(+) | intracellular | 1.1.1.86 | MetaCyc_GJ94_860_MONOMER | -
MNXR2293_i: Ferredoxin:NADP+ oxidoreductase | H(+) + 2 reduced ferredoxin + NADP(+) <-> 2 oxidized ferredoxin + NADPH | intracellular | 1.18.1.2 | MetaCyc_GJ94_1407_MONOMER | -
MNXR61180_i: plastocyanin:ferredoxin oxidoreductase (light-dependent) | reduced ferredoxin + an oxidized plastocyanin <-> oxidized ferredoxin + hnu + a reduced plastocyanin | intracellular | 1.97.1.12 | MetaCyc_GJ94_2751_MONOMER or MetaCyc_GJ94_4850_MONOMER | -
MNXR26753_i | 2 plastoquinol-9 + dioxygen <-> 2 plastoquinone-9 + 2 H2O + 4 hnu | intracellular | 1.10.3.9 | - | -
MNXR62581_i | H(+) + plastoquinone-9 + NADPH <-> plastoquinol-9 + NADP(+) | intracellular | 1.6.5.2 | MetaCyc_GJ94_3857_MONOMER | -
MNXR60778_i: Plastoquinol:oxidized-plastocyanin oxidoreductase | 2 H(+) + plastoquinol-9 + 2 an oxidized plastocyanin <-> 4 H(+) + plastoquinone-9 + 2 a reduced plastocyanin | intracellular | 1.10.9.1, 1.10.99.1 | - | -
MNXR60400_i: NADPH:quinone oxidoreductase | H(+) + a quinone + NADPH <-> a quinol + NADP(+) | intracellular | 1.6.5.10, 1.6.5.2 | MetaCyc_GJ94_123_MONOMER or MetaCyc_GJ94_3722_MONOMER or MetaCyc_GJ94_3857_MONOMER | -
MNXR37177_i | a quinone + (S)-malate <-> a quinol + oxaloacetate | intracellular | 1.1.5.4 | MetaCyc_GJ94_2182_MONOMER or MetaCyc_GJ94_995_MONOMER or MetaCyc_GJ94_2427_MONOMER | -
MNXR1171_i: citrate oxaloacetate-lyase (forming acetate from the pro-S carboxymethyl group of citrate) | citrate <-> acetate + oxaloacetate | intracellular | 4.1.3.6 | Psyr_2171 or Psyr_2004 | -
MNXR15807_i: O3-acetyl-L-serine:thiosulfate 2-amino-2-carboxyethyltransferase (reducing, L-cysteine-forming) | H(+) + thioredoxin + trioxidosulfanidosulfate(1-) + O-acetyl-L-serine zwitterion <-> thioredoxin disulfide + acetate + L-cysteine zwitterion + HSO(3)(-) | intracellular | 2.5.1.47, 2.5.1.49, 4.2.99.8 | Psyr_1583 or Psyr_2745 or Psyr_3697 | -
MNXR15376_i: O3-Acetyl-L-serine acetate-lyase (adding hydrogen sulfide) | 2 H(+) + acetate + L-selenocysteine zwitterion <-> H(+) + O-acetyl-L-serine zwitterion + hydrogen selenide | intracellular | 2.5.1.47 | MetaCyc_GJ94_1608_MONOMER or MetaCyc_GJ94_3757_MONOMER | -
MNXR23977_i | malonate(2-) + a malonate decarboxylase (acetyl form) <-> acetate + a malonate decarboxylase (malonyl form) | intracellular | 2.3.1.187 | - | -
MNXR63809_i | holo-[acyl-carrier protein] + malonyl-CoA <-> CoA + a malonate decarboxylase (malonyl form) | intracellular | 2.3.1.- | - | -
MNXR23978_i | H(+) + a malonate decarboxylase (malonyl form) <-> CO(2) + a malonate decarboxylase (acetyl form) | intracellular | 4.1.1.87 | MetaCyc_GJ94_443_MONOMER or MetaCyc_GJ94_445_MONOMER or MetaCyc_GJ94_446_MONOMER or MetaCyc_GJ94_447_MONOMER | -
MNXR24112_i | H(+) + pyruvate + a [pyruvate dehydrogenase E2 protein] N6-lipoyl-L-lysine <-> CO(2) + a [pyruvate dehydrogenase E2 protein] N6-S-acetyldihydrolipoyl-L-lysine | intracellular | 1.2.4.1 | MetaCyc_GJ94_2354_MONOMER or MetaCyc_GJ94_519_MONOMER or MetaCyc_GJ94_1650_MONOMER | -
MNXR62612_i | Thiamine diphosphate + a [pyruvate dehydrogenase E2 protein] N6-S-acetyldihydrolipoyl-L-lysine <-> a [pyruvate dehydrogenase E2 protein] N6-lipoyl-L-lysine + 2-Hydroxyethyl-ThPP | intracellular | - | MetaCyc_GJ94_2354_MONOMER or MetaCyc_GJ94_519_MONOMER or MetaCyc_GJ94_1650_MONOMER | -
MNXR24110_i | H(+) + NADH(2-) + a [pyruvate dehydrogenase E2 protein] N6-lipoyl-L-lysine <-> a [pyruvate dehydrogenase E2 protein] N6-dihydrolipoyl-L-lysine + NAD(+) | intracellular | 1.8.1.4 | MetaCyc_GJ94_2354_MONOMER | -
MNXR24111_i | CoA + a [pyruvate dehydrogenase E2 protein] N6-S-acetyldihydrolipoyl-L-lysine <-> a [pyruvate dehydrogenase E2 protein] N6-dihydrolipoyl-L-lysine + acetyl-CoA(4-) | intracellular | 2.3.1.12 | MetaCyc_GJ94_2354_MONOMER | -
MNXR63950_i | CoA + 3-oxo-5,6-dehydrosuberyl-CoA <-> acetyl-CoA(4-) + 2,3-dehydroadipyl-CoA | intracellular | 2.3.1.16, 2.3.1.n11 | MetaCyc_GJ94_4072_MONOMER | -
MNXR63951_i | H2O + 2,3-dehydroadipyl-CoA <-> 3-hydroxyadipyl-CoA | intracellular | 4.2.1.17 | MetaCyc_GJ94_754_MONOMER or MetaCyc_GJ94_1803_MONOMER or MetaCyc_GJ94_3075_MONOMER or MetaCyc_GJ94_1909_MONOMER or MetaCyc_GJ94_2494_MONOMER or MetaCyc_GJ94_2770_MONOMER | -
MNXR63213_i | CoA + 3-oxoadipyl-CoA(5-) <-> acetyl-CoA(4-) + succinyl-CoA | intracellular | 2.3.1.174 | MetaCyc_GJ94_4072_MONOMER | -
MNXR61980_i | CoA + O-succinyl-L-homoserinate(1-) <-> L-homoserine zwitterion + succinyl-CoA | intracellular | 2.3.1.46 | - | -
MNXR61630_i | 3-oxo monocarboxylic acid + succinyl-CoA <-> 3-oxo-fatty acyl-CoA(4-) + succinate(2-) | intracellular | 2.8.3.5 | MetaCyc_GJ94_3289_MONOMER or MetaCyc_GJ94_3290_MONOMER | -
MNXR64155_i | acetoacetate + succinyl-CoA <-> succinate(2-) + acetoacetyl-CoA | intracellular | 2.8.3.5 | MetaCyc_GJ94_3289_MONOMER or MetaCyc_GJ94_3290_MONOMER | -
MNXR63284_i | H(+) + NADPH + acetoacetyl-CoA <-> (R)-3-hydroxybutanoyl-CoA(4-) + NADP(+) | intracellular | 1.1.1.36 | MetaCyc_GJ94_1674_MONOMER | -
MNXR37828_i | 3 H(+) + NADP(+) + divinyl protochlorophyllide a <-> NADPH + 131-oxo-magnesium-protoporphyrin IX 13-monomethyl ester | intracellular | 1.14.13.- | - | -
MNXR37827_i | 3 H(+) + NADP(+) + 131-oxo-magnesium-protoporphyrin IX 13-monomethyl ester <-> NADPH + 131-hydroxy-magnesium-protoporphyrin IX 13-monomethyl ester | intracellular | 1.14.13.- | - | -
MNXR52397_i | H2O + NADPH + magnesium-protoporphyrin IX 13-monomethyl ester <-> 3 H(+) + NADP(+) + 131-hydroxy-magnesium-protoporphyrin IX 13-monomethyl ester | intracellular | 1.14.13.- | - | -
RXN-14050 | 1-pyrroline-3-hydroxy-5-carboxylate + NADP(+) + 2 H2O <-> NADPH + H(+) + 4-hydroxy-L-glutamate: C5H8NO5 | intracellular | - | MetaCyc_GJ94_507_MONOMER | -
MNXR8784_i: 1,5-anhydro-D-mannitol:NADP+ oxidoreductase | H(+) + 1,5-anhydro-D-fructose + NADPH <-> 1,5-anhydro-D-mannitol + NADP(+) | intracellular | 1.1.1.292 | - | -
MNXR1262_i | H(+) + cobalt-precorrin-6A + NADPH <-> cobalt-precorrin-6B + NADP(+) | intracellular | - | MetaCyc_GJ94_4485_MONOMER | -
MNXR17541_i | H(+) + S-adenosyl-L-homocysteine + cobalt-precorrin-7 <-> S-adenosyl-L-methionine + cobalt-precorrin-6B | intracellular | 2.1.1.- | MetaCyc_GJ94_4483_MONOMER | -
MNXR57397_i | H(+) + N1-methylguanine745 in 23S rRNA + S-adenosyl-L-homocysteine <-> guanine745 in 23S rRNA + S-adenosyl-L-methionine | intracellular | 2.1.1.187 | MetaCyc_GJ94_1350_MONOMER | -
MNXR57541_i | H(+) + S-adenosyl-L-homocysteine + N1-methylguanine9 in tRNA <-> guanine9 in tRNA + S-adenosyl-L-methionine | intracellular | 2.1.1.221 | MetaCyc_GJ94_1304_MONOMER | -
MNXR57540_i | H(+) + S-adenosyl-L-homocysteine + N1-methylguanine37 in tRNA <-> guanine37 in tRNA + S-adenosyl-L-methionine | intracellular | 2.1.1.228 | MetaCyc_GJ94_1304_MONOMER | -
MNXR24845_i | S-adenosyl-L-homocysteine + N7-methylguanine46 in tRNA <-> guanine46 in tRNA + S-adenosyl-L-methionine | intracellular | 2.1.1.33 | MetaCyc_GJ94_4814_MONOMER | -
MNXR9219_i | 2 H(+) + S-adenosyl-L-methionine + cobalt-precorrin-7 <-> CO(2) + S-adenosyl-L-homocysteine + cobalt-precorrin-8x | intracellular | 2.1.1.196 | MetaCyc_GJ94_4483_MONOMER | -
MNXR37818_i | cobalt-precorrin-8x <-> cobyrinate | intracellular | - | MetaCyc_GJ94_4481_MONOMER | -
MNXR63614_i | 2 H2O + 2 ATP + 2 L-glutamine zwitterion + cobyrinate <-> 3 H(+) + 2 ADP + 2 L-glutamate + 2 phosphate + cob(II)yrinic acid a,c diamide(4-) | intracellular | 6.3.5.11 | MetaCyc_GJ94_441_MONOMER or MetaCyc_GJ94_1580_MONOMER or MetaCyc_GJ94_3482_MONOMER or MetaCyc_GJ94_3490_MONOMER or MetaCyc_GJ94_3740_MONOMER or MetaCyc_GJ94_5213_MONOMER | -
MNXR62101_i | 3 H(+) + flavin mononucleotide + 2 cob(I)yrinate a,c-diamide <-> FMNH2 + 2 cob(II)yrinic acid a,c diamide(4-) | intracellular | 1.16.8.1 | MetaCyc_GJ94_3739_MONOMER | -
MNXR55404_i | H(+) + H2O + glycolaldehyde + flavin mononucleotide + HSO(3)(-) <-> 2-hydroxyethane-1-sulfonate + FMNH2 + dioxygen | intracellular | 1.14.14.5 | MetaCyc_GJ94_2320_MONOMER or MetaCyc_GJ94_3299_MONOMER or MetaCyc_GJ94_3655_MONOMER | -
MNXR55407_i | H(+) + butanal + H2O + flavin mononucleotide + HSO(3)(-) <-> FMNH2 + dioxygen + butane-1-sulfonate | intracellular | 1.14.14.5 | MetaCyc_GJ94_2320_MONOMER or MetaCyc_GJ94_3299_MONOMER or MetaCyc_GJ94_3655_MONOMER | -
MNXR22558_i | H(+) + nitrite + pyruvate <-> pyruvate oxime + dioxygen | intracellular | - | - | -
MNXR22557_i | pyruvate + hydroxylamine <-> H2O + pyruvate oxime | intracellular | - | - | -
RXN-13991 | a 7,8-dihydroxy-long-chain acyl-[acp]: + dioxygen + a reduced flavodoxin <-> 7-oxoheptanoyl-[acyl-carrier-protein]: + an n-alkanal + 2 H2O + an oxidized flavodoxin | intracellular | - | - | -
RXN-13834 | acyl-[acyl-carrier protein] + 2 a reduced flavodoxin + 3 dioxygen <-> a pimelyl-[acp] + an n-alkanal + 2 an oxidized flavodoxin + 3 H2O + H(+) | intracellular | - | - | -
MNXR37414_i | H(+) + a pimelyl-[acp] + L-alanine zwitterion <-> 8-amino-7-oxononanoic acid zwitterion + CO(2) + holo-[acyl-carrier protein] | intracellular | 2.3.1.47 | MetaCyc_GJ94_4761_MONOMER | -
MNXR61131_i: acyl-ACP:1-acyl-sn-glycerol-3-phosphate 2-O-acyltransferase | a 1,2-diacylglycerol-3-phosphate + holo-[acyl-carrier protein] <-> 1-acyl-sn-glycerol 3-phosphate + acyl-[acyl-carrier protein] | intracellular | 2.3.1.51 | - | -
MNXR61130_i: acyl-ACP:sn-glycerol-3-phosphate 1-O-acyltransferase | sn-glycerol 3-phosphate(2-) + acyl-[acyl-carrier protein] <-> 1-acyl-sn-glycerol 3-phosphate + holo-[acyl-carrier protein] | intracellular | 2.3.1.15 | MetaCyc_GJ94_1672_MONOMER or MetaCyc_GJ94_1348_MONOMER | -
MNXR64084_i | a cis-delta15-C34:1-[acp] + a malonyl-[acp] <-> a cis-delta17-3-oxo-C36:1-[acp] + CO(2) + holo-[acyl-carrier protein] | intracellular | 2.3.1.41 | MetaCyc_GJ94_423_MONOMER or MetaCyc_GJ94_426_MONOMER or MetaCyc_GJ94_1676_MONOMER or MetaCyc_GJ94_2058_MONOMER or MetaCyc_GJ94_3519_MONOMER or MetaCyc_GJ94_3890_MONOMER | -
MNXR64086_i | H(+) + a cis-delta17-3-oxo-C36:1-[acp] + NADPH <-> a cis-delta17-3-hydroxyC36:1-[acp] + NADP(+) | intracellular | 1.1.1.100 | - | -
MNXR24132_i | H(+) + a trans-Δ3-cis-Δ5-dodecenoyl-[acp] + NADPH <-> a cis-Δ5-dodecenoyl-[acp] + NADP(+) | intracellular | 1.3.1.10 | - | -
MNXR37315_i | a 3-oxo-cis-Δ7-tetradecenoyl-[acp] + CO(2) + holo-[acyl-carrier protein] <-> a cis-Δ5-dodecenoyl-[acp] + a malonyl-[acp] | intracellular | 2.3.1.41 | MetaCyc_GJ94_4378_MONOMER or MetaCyc_GJ94_4379_MONOMER or MetaCyc_GJ94_423_MONOMER or MetaCyc_GJ94_426_MONOMER or MetaCyc_GJ94_1676_MONOMER or MetaCyc_GJ94_2058_MONOMER or MetaCyc_GJ94_3519_MONOMER or MetaCyc_GJ94_3890_MONOMER | -
MNXR64009_i | a cis-delta17-C36:1-[acp] + a malonyl-[acp] <-> a cis-delta19-3-oxo-C38:1-[acp] + CO(2) + holo-[acyl-carrier protein] | intracellular | 2.3.1.41 | MetaCyc_GJ94_423_MONOMER or MetaCyc_GJ94_426_MONOMER or MetaCyc_GJ94_1676_MONOMER or MetaCyc_GJ94_2058_MONOMER or MetaCyc_GJ94_3519_MONOMER or MetaCyc_GJ94_3890_MONOMER | -
MNXR64020_i | a cis-delta11-3-oxo-C30:1-[acp] + CO(2) + holo-[acyl-carrier protein] <-> a cis-delta9-C28:1-[acp] + a malonyl-[acp] | intracellular | 2.3.1.41 | MetaCyc_GJ94_423_MONOMER or MetaCyc_GJ94_426_MONOMER or MetaCyc_GJ94_1676_MONOMER or MetaCyc_GJ94_2058_MONOMER or MetaCyc_GJ94_3519_MONOMER or MetaCyc_GJ94_3890_MONOMER | -
MNXR64045_i | a cis-delta5-C24:1-[acp] + a malonyl-[acp] <-> a cis-delta7-3-oxo-C26:1-[acp] + CO(2) + holo-[acyl-carrier protein] | intracellular | 2.3.1.41 | MetaCyc_GJ94_423_MONOMER or MetaCyc_GJ94_426_MONOMER or MetaCyc_GJ94_1676_MONOMER or MetaCyc_GJ94_2058_MONOMER or MetaCyc_GJ94_3519_MONOMER or MetaCyc_GJ94_3890_MONOMER | -
MNXR64052_i | H(+) + a cis-delta7-3-oxo-C26:1-[acp] + NADPH <-> a cis-delta7-3-hydroxyC26:1-[acp] + NADP(+) | intracellular | 1.1.1.100 | - | -
MNXR5632_i | H(+) + oxalatosuccinate(3-) + NADPH <-> D-threo-isocitrate(3-) + NADP(+) | intracellular | 1.1.1.-, 1.1.1.42 | MetaCyc_GJ94_3233_MONOMER | -
MNXR444_i | H2O + cis-aconitate(3-) <-> D-threo-isocitrate(3-) | intracellular | 4.2.1.3 | MetaCyc_GJ94_1756_MONOMER or MetaCyc_GJ94_2126_MONOMER or MetaCyc_GJ94_3456_MONOMER | -
RXN-14047 | citrate <-> D-threo-isocitrate(3-) | intracellular | - | MetaCyc_GJ94_1756_MONOMER or MetaCyc_GJ94_2126_MONOMER or MetaCyc_GJ94_3456_MONOMER | -
MNXR3069_i | D-threo-isocitrate(3-) + NADP(+) <-> CO(2) + 2-oxoglutarate + NADPH | intracellular | 1.1.1.42 | MetaCyc_GJ94_3233_MONOMER | -
MNXR19607_i | 2 H(+) + a [2-oxoglutarate dehydrogenase E2 protein] N6-lipoyl-L-lysine + 2-oxoglutarate <-> a [2-oxoglutarate dehydrogenase E2 protein] N6-S-succinyldihydrolipoyl-L-lysine + CO(2) | intracellular | 1.2.4.2 | MetaCyc_GJ94_2048_MONOMER | -
MNXR63852_i | H(+) + a [2-oxoglutarate dehydrogenase E2 protein] N6-dihydrolipoyl-L-lysine + succinyl-CoA <-> CoA + a [2-oxoglutarate dehydrogenase E2 protein] N6-S-succinyldihydrolipoyl-L-lysine | intracellular | 2.3.1.61 | MetaCyc_GJ94_518_MONOMER or MetaCyc_GJ94_2049_MONOMER | -
MNXR64061_i | H(+) + 2-carboxyl-cerotoyl-CoA <-> hexacosanoyl-CoA + CO(2) | intracellular | 6.4.1.3 | MetaCyc_GJ94_1562_MONOMER or MetaCyc_GJ94_2511_MONOMER | -
MNXR63794_i | H(+) + an octanoyl-[acp] + malonyl-CoA <-> CoA + CO(2) + a 3-oxo-decanoyl-[acp] | intracellular | 2.3.1.41 | MetaCyc_GJ94_4378_MONOMER or MetaCyc_GJ94_4379_MONOMER or MetaCyc_GJ94_423_MONOMER or MetaCyc_GJ94_426_MONOMER or MetaCyc_GJ94_1009_MONOMER or MetaCyc_GJ94_1676_MONOMER or MetaCyc_GJ94_2058_MONOMER or MetaCyc_GJ94_3519_MONOMER or MetaCyc_GJ94_3890_MONOMER | -
MNXR37882_i | CO(2) + a 3-oxo-decanoyl-[acp] + holo-[acyl-carrier protein] <-> an octanoyl-[acp] + a malonyl-[acp] | intracellular | 2.3.1.41 | - | -
MNXR23950_i | H(+) + NADH(2-) + a trans oct-2-enoyl-[acp] <-> an octanoyl-[acp] + NAD(+) | intracellular | 1.3.1.9 | - | -
MNXR23869_i | H(+) + NADPH + a trans oct-2-enoyl-[acp] <-> NADP(+) + an octanoyl-[acp] | intracellular | 1.3.1.39 | MetaCyc_GJ94_1009_MONOMER | -
MNXR62989_i | H(+) + NADPH + 3-oxo-docosapentaenoyl-CoA <-> NADP(+) + 3-hydroxy-docosapentaenoyl-CoA | intracellular | 1.1.1.100 | MetaCyc_GJ94_647_MONOMER or MetaCyc_GJ94_1674_MONOMER or MetaCyc_GJ94_1927_MONOMER or MetaCyc_GJ94_4136_MONOMER | -
MNXR21506_i | H(+) + a 3-oxo-glutaryl-[acp] methyl ester + NADPH <-> a 3R-hydroxyglutaryl-[acp] methyl ester + NADP(+) | intracellular | 1.1.1.100 | MetaCyc_GJ94_647_MONOMER or MetaCyc_GJ94_1674_MONOMER or MetaCyc_GJ94_1927_MONOMER or MetaCyc_GJ94_4136_MONOMER | -
MNXR21507_i | a 3R-hydroxyglutaryl-[acp] methyl ester <-> an enoylglutaryl-[acp] methyl ester + H2O | intracellular | 4.2.1.59 | - | -
MNXR19616_i | H(+) + NADPH + a 3-oxoacyl-[acp] <-> NADP(+) + a (3R)-3-hydroxyacyl-[acyl-carrier protein] | intracellular | 1.1.1.100 | MetaCyc_GJ94_647_MONOMER or MetaCyc_GJ94_1009_MONOMER or MetaCyc_GJ94_1674_MONOMER or MetaCyc_GJ94_1927_MONOMER or MetaCyc_GJ94_4136_MONOMER | -
MNXR19611_i | H2O + a trans-2-enoyl-[acyl-carrier protein] <-> a (3R)-3-hydroxyacyl-[acyl-carrier protein] | intracellular | 4.2.1.59 | MetaCyc_GJ94_1009_MONOMER | -
MNXR23888_i | H(+) + a 3-oxo-petroslinoyl-[acp] + NADPH <-> a (R)-3-hydroxypetroselinoyl-[acp] + NADP(+) | intracellular | 1.1.1.100 | - | -
MNXR23889_i | a petrosel-2-enoyl-[acp] + H2O <-> a (R)-3-hydroxypetroselinoyl-[acp] | intracellular | 4.2.1.- | - | -
MNXR64039_i | H(+) + a cis-delta13-3-oxo-C32:1-[acp] + NADPH <-> a cis-delta13-3-hydroxyC32:1-[acp] + NADP(+) | intracellular | 1.1.1.100 | - | -
MNXR64051_i | H(+) + a cis-delta15-3-oxo-C34:1-[acp] + NADPH <-> a cis-delta15-3-hydroxyC34:1-[acp] + NADP(+) | intracellular | 1.1.1.100 | - | -
MNXR64059_i | H(+) + a cis,cis-delta19,37-3-oxo-C56:2-[acp] + NADPH <-> a cis,cis-delta19,37-3-hydroxy-C56:2-[acp] + NADP(+) | intracellular | 1.1.1.100 | MetaCyc_GJ94_647_MONOMER or MetaCyc_GJ94_1674_MONOMER or MetaCyc_GJ94_1927_MONOMER or MetaCyc_GJ94_4136_MONOMER | -
MNXR64065_i | H(+) + a cis,cis-delta15,27-3-oxo-C46:2-[acp] + NADPH <-> a cis,cis-delta15,27-3-hydroxyC46:2-[acp] + NADP(+) | intracellular | 1.1.1.100 | MetaCyc_GJ94_647_MONOMER or MetaCyc_GJ94_1674_MONOMER or MetaCyc_GJ94_1927_MONOMER or MetaCyc_GJ94_4136_MONOMER | -
MNXR64073_i | H(+) + a cis,cis-delta9,27-3-oxo-C46:2-[acp] + NADPH <-> a cis,cis-delta9,27-3-hydroxyC46:2-[acp] + NADP(+) | intracellular | 1.1.1.100 | MetaCyc_GJ94_647_MONOMER or MetaCyc_GJ94_1674_MONOMER or MetaCyc_GJ94_1927_MONOMER or MetaCyc_GJ94_4136_MONOMER | -
MNXR62516_i | H(+) + H(+) + apo-4'-lycopenoate + NADPH <-> apo-4'-lycopenal + H2O + NADP(+) | intracellular | 1.2.1.- | MetaCyc_GJ94_2434_MONOMER or MetaCyc_GJ94_2447_MONOMER or MetaCyc_GJ94_2621_MONOMER or MetaCyc_GJ94_2769_MONOMER or MetaCyc_GJ94_2776_MONOMER or MetaCyc_GJ94_3203_MONOMER or MetaCyc_GJ94_3454_MONOMER or MetaCyc_GJ94_3566_MONOMER | -
MNXR23878_i | H(+) + NADPH + a 3-oxo-myristoyl-[acp] <-> NADP(+) + an (3R)-3-hydroxymyristoyl-[acp] | intracellular | 1.1.1.100 | - | -
MNXR38095_i | UDP-N-acetyl-alpha-D-glucosamine(2-) + an (3R)-3-hydroxymyristoyl-[acp] <-> UDP-3-O-[(3R)-3-hydroxytetradecanoyl]-N-acetyl-alpha-D-glucosamine + holo-[acyl-carrier protein] | intracellular | 2.3.1.129 | MetaCyc_GJ94_1375_MONOMER | -
MNXR37885_i | CO(2) + a 3-oxo-palmitoyl-[acp] + holo-[acyl-carrier protein] <-> a myristoyl-[acp] + a malonyl-[acp] | intracellular | 2.3.1.41 | MetaCyc_GJ94_423_MONOMER or MetaCyc_GJ94_426_MONOMER or MetaCyc_GJ94_1676_MONOMER or MetaCyc_GJ94_2058_MONOMER or MetaCyc_GJ94_3519_MONOMER or MetaCyc_GJ94_3890_MONOMER | -
MNXR63797_i | H(+) + a myristoyl-[acp] + malonyl-CoA <-> CoA + CO(2) + a 3-oxo-palmitoyl-[acp] | intracellular | 2.3.1.41 | MetaCyc_GJ94_4378_MONOMER or MetaCyc_GJ94_4379_MONOMER or MetaCyc_GJ94_423_MONOMER or MetaCyc_GJ94_426_MONOMER or MetaCyc_GJ94_1009_MONOMER or MetaCyc_GJ94_1676_MONOMER or MetaCyc_GJ94_2058_MONOMER or MetaCyc_GJ94_3519_MONOMER or MetaCyc_GJ94_3890_MONOMER | -
MNXR64034_i | a cis-delta11-C30:1-[acp] + a malonyl-[acp] <-> a cis-delta13-3-oxo-C32:1-[acp] + CO(2) + holo-[acyl-carrier protein] | intracellular | 2.3.1.41 | MetaCyc_GJ94_423_MONOMER or MetaCyc_GJ94_426_MONOMER or MetaCyc_GJ94_1676_MONOMER or MetaCyc_GJ94_2058_MONOMER or MetaCyc_GJ94_3519_MONOMER or MetaCyc_GJ94_3890_MONOMER | -
MNXR64047_i | a cis-delta13-C32:1-[acp] + a malonyl-[acp] <-> a cis-delta15-3-oxo-C34:1-[acp] + CO(2) + holo-[acyl-carrier protein] | intracellular | 2.3.1.41 | MetaCyc_GJ94_423_MONOMER or MetaCyc_GJ94_426_MONOMER or MetaCyc_GJ94_1676_MONOMER or MetaCyc_GJ94_2058_MONOMER or MetaCyc_GJ94_3519_MONOMER or MetaCyc_GJ94_3890_MONOMER | -
MNXR64038_i | a cis-docos-3-enoyl-[acp] + a malonyl-[acp] <-> a cis-delta5-3-oxo-C24:1-[acp] + CO(2) + holo-[acyl-carrier protein] | intracellular | 2.3.1.41 | MetaCyc_GJ94_423_MONOMER or MetaCyc_GJ94_426_MONOMER or MetaCyc_GJ94_1676_MONOMER or MetaCyc_GJ94_2058_MONOMER or MetaCyc_GJ94_3519_MONOMER or MetaCyc_GJ94_3890_MONOMER | -
MNXR64080_i | H(+) + a cis-delta5-3-oxo-C24:1-[acp] + NADPH <-> a cis-delta5-3-hydroxyC24:1-[acp] + NADP(+) | intracellular | 1.1.1.100 | - | -
MNXR24130_i | H(+) + a 3-oxo-cis-Δ5-dodecenoyl-[acp] + NADPH <-> a 3R-hydroxy cis Δ5-dodecenoyl-[acp] + NADP(+) | intracellular | 1.1.1.100 | MetaCyc_GJ94_647_MONOMER or MetaCyc_GJ94_1674_MONOMER or MetaCyc_GJ94_1927_MONOMER or MetaCyc_GJ94_4136_MONOMER | -
MNXR24131_i | a trans-Δ3-cis-Δ5-dodecenoyl-[acp] + H2O <-> a 3R-hydroxy cis Δ5-dodecenoyl-[acp] | intracellular | 4.2.1.59 | - | -
MNXR64011_i | H(+) + a cis,cis-delta13,31-3-oxo-C50:2-[acp] + NADPH <-> a cis,cis-delta13,31-3-hydroxy C50:2-[acp] + NADP(+) | intracellular | 1.1.1.100 | MetaCyc_GJ94_647_MONOMER or MetaCyc_GJ94_1674_MONOMER or MetaCyc_GJ94_1927_MONOMER or MetaCyc_GJ94_4136_MONOMER | -
MNXR24442_i | NADPH + a 3-oxo-behenoyl-[acp] <-> NADP(+) + a (R)-3-hydroxybehenoyl-[acp] | intracellular | 1.1.1.100 | MetaCyc_GJ94_647_MONOMER or MetaCyc_GJ94_1674_MONOMER or MetaCyc_GJ94_1927_MONOMER or MetaCyc_GJ94_4136_MONOMER | -
MNXR24505_i | H2O + a trans-docos-2-enoyl-[acp] <-> a (R)-3-hydroxybehenoyl-[acp] | intracellular | 4.2.1.- | - | -
MNXR23868_i | H(+) + NADPH + a 3-oxo-octanoyl-[acp] <-> a (R)-3-hydroxyoctanoyl-[acp] + NADP(+) | intracellular | 1.1.1.100 | - | -
MNXR20007_i | H2O + a trans oct-2-enoyl-[acp] <-> a (R)-3-hydroxyoctanoyl-[acp] | intracellular | 4.2.1.59 | - | -
RXN-14023 | glycolaldehyde + H(+) + NADPH <-> ethylene glycol + NADP(+) | intracellular | - | MetaCyc_GJ94_2434_MONOMER or MetaCyc_GJ94_2447_MONOMER or MetaCyc_GJ94_2621_MONOMER or MetaCyc_GJ94_2769_MONOMER or MetaCyc_GJ94_2776_MONOMER or MetaCyc_GJ94_3203_MONOMER or MetaCyc_GJ94_3454_MONOMER or MetaCyc_GJ94_3566_MONOMER | -
MNXR61944_i | H(+) + NADH(2-) + acetyl-CoA(4-) + NADPH + malonyl-CoA <-> CoA + CO(2) + acyl-CoA + NADP(+) + NAD(+) | intracellular | 2.3.1.86 | MetaCyc_GJ94_1009_MONOMER | -
MNXR22988_i | diphosphate(3-) + AMP + acyl-CoA <-> CoA + ATP + oleate | intracellular | 6.2.1.3 | MetaCyc_GJ94_3894_MONOMER or MetaCyc_GJ94_3896_MONOMER | -
MNXR22237_i | H2O + an all-trans-retinyl ester <-> oleate + all-trans-retinol | intracellular | 3.1.1.1 | MetaCyc_GJ94_2999_MONOMER or MetaCyc_GJ94_1090_MONOMER or MetaCyc_GJ94_1388_MONOMER | -
MNXR2010_i | diphosphate(3-) + AMP + oleoyl-CoA(4-) <-> CoA + ATP + oleate | intracellular | 6.2.1.3 | MetaCyc_GJ94_3894_MONOMER or MetaCyc_GJ94_3896_MONOMER | -
MNXR57132_i | H(+) + CO(2) + reduced ferredoxin <-> oxidized ferredoxin + H2O + carbon monoxide | intracellular | 1.2.7.4 | - | -
MNXR61343_i: L-glutamate:ferredoxin oxidoreductase (deaminating) | 3 H(+) + NH4(+) + 2 reduced ferredoxin + 2-oxoglutarate <-> 2 oxidized ferredoxin + H2O + L-glutamate | intracellular | 1.4.7.1 | MetaCyc_GJ94_2316_MONOMER | -
MNXR61480_i | CO(2) + 2 reduced ferredoxin + succinyl-CoA <-> CoA + 2 oxidized ferredoxin + 2-oxoglutarate | intracellular | 1.2.7.3 | - | -
MNXR33700_i: dTDP-4-amino-4,6-dideoxy-D-galactose:2-oxoglutarate aminotransferase | dTDP-4-amino-4,6-dideoxy-D-galactose + 2-oxoglutarate <-> dTDP-4-dehydro-6-deoxy-alpha-D-glucose + L-glutamate | intracellular | 2.6.1.-, 2.6.1.59 | MetaCyc_GJ94_2731_MONOMER | -
MNXR63924_i | 2 H(+) + diphosphate(3-) + AMP + glutamyl-queuosine at position 34 of a tRNAAsp <-> ATP + L-glutamate + queuosine at position 34 of a tRNAAsp | intracellular | 2.4.1.- | MetaCyc_GJ94_846_MONOMER | -
MNXR61625_i | CoA + 2-oxoglutarate + NAD(+) <-> NADH(2-) + CO(2) + succinyl-CoA | intracellular | - | MetaCyc_GJ94_2050_MONOMER | -
MNXR64187_i | ADP + phosphate + succinyl-CoA <-> CoA + succinate(2-) + ATP | intracellular | 6.2.1.5 | MetaCyc_GJ94_2051_MONOMER or MetaCyc_GJ94_2052_MONOMER | -
MNXR64189_i | succinate(2-) + L-glutamine residue <-> an ubiquinol + fumarate(2-) | intracellular | 1.3.5.1 | MetaCyc_GJ94_2044_MONOMER or MetaCyc_GJ94_2046_MONOMER | -
MNXR62394_i | H2O + pyruvate + L-glutamine residue <-> CO(2) + an ubiquinol + acetate | intracellular | 1.2.5.1 | MetaCyc_GJ94_2354_MONOMER | -